Pathway: Biosynthesis of nucleotide sugars - Microbulbifer aggregans
KEGG pathway micc01250
Organism: Microbulbifer aggregans (Prokaryotes > Bacteria > other Gammaproteobacteria > Microbulbifer)
The steps and any description are KEGG's general ones. This genome's genes are matched to them by orthology.
Class: Pathway map

UDP-MurNAc biosynthesis, Fru-6P => UDP-MurNAc (module M00995, complete in this genome):
1) D-Fructose 6-phosphate => D-Glucosamine 6-phosphate. L-Glutamine + D-Fructose 6-phosphate <=> L-Glutamate + D-Glucosamine 6-phosphate (R00768, EC 2.6.1.16). Catalysed by glutamine---fructose-6-phosphate transaminase (isomerizing): glmS_1 (AUP74_00060), glmS_2 (AUP74_00876).
2) D-Glucosamine 6-phosphate => alpha-D-Glucosamine 1-phosphate. alpha-D-Glucosamine 1-phosphate <=> D-Glucosamine 6-phosphate (R02060, EC 5.4.2.10). Catalysed by phosphoglucosamine mutase: glmM (AUP74_01631).
3) alpha-D-Glucosamine 1-phosphate => N-Acetyl-alpha-D-glucosamine 1-phosphate. Acetyl-CoA + alpha-D-Glucosamine 1-phosphate <=> CoA + N-Acetyl-alpha-D-glucosamine 1-phosphate (R05332, EC 2.3.1.157). Catalysed by bifunctional UDP-N-acetylglucosamine pyrophosphorylase / glucosamine-1-phosphate N-acetyltransferase: glmU (AUP74_00881).
4) N-Acetyl-alpha-D-glucosamine 1-phosphate => UDP-N-acetyl-alpha-D-glucosamine. UTP + N-Acetyl-alpha-D-glucosamine 1-phosphate <=> Diphosphate + UDP-N-acetyl-alpha-D-glucosamine (R00416, EC 2.7.7.23). Catalysed by bifunctional UDP-N-acetylglucosamine pyrophosphorylase / glucosamine-1-phosphate N-acetyltransferase: glmU.
5) UDP-N-acetyl-alpha-D-glucosamine => UDP-N-acetyl-3-(1-carboxyvinyl)-D-glucosamine. Phosphoenolpyruvate + UDP-N-acetyl-alpha-D-glucosamine <=> UDP-N-acetyl-3-(1-carboxyvinyl)-D-glucosamine + Orthophosphate (R00660, EC 2.5.1.7). Catalysed by UDP-N-acetylglucosamine 1-carboxyvinyltransferase: murA (AUP74_03404).
6) UDP-N-acetyl-3-(1-carboxyvinyl)-D-glucosamine => UDP-N-acetylmuramate. UDP-N-acetylmuramate + NAD+ <=> UDP-N-acetyl-3-(1-carboxyvinyl)-D-glucosamine + NADH + H+ (R03191, EC 1.3.1.98). Catalysed by UDP-N-acetylmuramate dehydrogenase: murB (AUP74_02463). Alternatively: UDP-N-acetylmuramate + NADP+ <=> UDP-N-acetyl-3-(1-carboxyvinyl)-D-glucosamine + NADPH + H+ (R03192, EC 1.3.1.98). Catalysed by UDP-N-acetylmuramate dehydrogenase: murB.

CMP-KDO biosynthesis, ribulose-5P => CMP-KDO (module M00063, complete in this genome):
1) D-Ribulose 5-phosphate => D-Arabinose 5-phosphate. D-Arabinose 5-phosphate <=> D-Ribulose 5-phosphate (R01530, EC 5.3.1.13). Catalysed by arabinose-5-phosphate isomerase: kdsD (AUP74_03408).
2) D-Arabinose 5-phosphate => 3-Deoxy-D-manno-octulosonate 8-phosphate. 3-Deoxy-D-manno-octulosonate 8-phosphate + Orthophosphate <=> Phosphoenolpyruvate + D-Arabinose 5-phosphate + H2O (R03254, EC 2.5.1.55). Catalysed by 2-dehydro-3-deoxyphosphooctonate aldolase (KDO 8-P synthase): kdsA (AUP74_02033).
3) 3-Deoxy-D-manno-octulosonate 8-phosphate => 3-Deoxy-D-manno-octulosonate. 3-Deoxy-D-manno-octulosonate 8-phosphate + H2O <=> 3-Deoxy-D-manno-octulosonate + Orthophosphate (R03350, EC 3.1.3.45). Catalysed by 3-deoxy-D-manno-octulosonate 8-phosphate phosphatase (KDO 8-P phosphatase): kdsC (AUP74_03409).
4) 3-Deoxy-D-manno-octulosonate => CMP-3-deoxy-D-manno-octulosonate. CTP + 3-Deoxy-D-manno-octulosonate <=> Diphosphate + CMP-3-deoxy-D-manno-octulosonate (R03351, EC 2.7.7.38). Catalysed by 3-deoxy-manno-octulosonate cytidylyltransferase (CMP-KDO synthetase): kdsB (AUP74_02462).

dTDP-L-Rha biosynthesis, Glc-1P => dTDP-L-Rha (module M00793, complete in this genome):
1) D-Glucose 1-phosphate => dTDP-glucose. dTTP + D-Glucose 1-phosphate <=> Diphosphate + dTDP-glucose (R02328, EC 2.7.7.24). Catalysed by glucose-1-phosphate thymidylyltransferase: rmlA1_1 (AUP74_01764), rmlA1_2 (AUP74_01796), rmlA1_3 (AUP74_01801).
2) dTDP-glucose => dTDP-4-oxo-6-deoxy-D-glucose. dTDP-glucose <=> dTDP-4-oxo-6-deoxy-D-glucose + H2O (R06513, EC 4.2.1.46). Catalysed by dTDP-glucose 4,6-dehydratase: rffG_1 (AUP74_01753), rffG_2 (AUP74_01763), rffG_3 (AUP74_01800).
3) dTDP-4-oxo-6-deoxy-D-glucose <=> dTDP-4-dehydro-beta-L-rhamnose (R06514, EC 5.1.3.13). Catalysed by dTDP-4-dehydrorhamnose 3,5-epimerase: rmlC (AUP74_01751), rfbC_1 (AUP74_01761), rfbC_2 (AUP74_01802).
4) dTDP-4-dehydro-beta-L-rhamnose => dTDP-L-rhamnose. dTDP-L-rhamnose + NADP+ <=> dTDP-4-dehydro-beta-L-rhamnose + NADPH + H+ (R02777, EC 1.1.1.133). Catalysed by dTDP-4-dehydrorhamnose reductase: rfbD (AUP74_01414), rmlD_1 (AUP74_01752), rmlD_2 (AUP74_01762), rmlD_3 (AUP74_01803).

UDP-MurNAc biosynthesis, anhMurNAc => UDP-MurNAc (module M00996, complete in this genome):
1) 1,6-Anhydro-N-acetyl-beta-muramate => N-Acetylmuramic acid 6-phosphate. ATP + 1,6-Anhydro-N-acetyl-beta-muramate + H2O <=> ADP + N-Acetylmuramic acid 6-phosphate (R12755, EC 2.7.1.170). Catalysed by anhydro-N-acetylmuramic acid kinase: anmK (AUP74_01341).
2) N-Acetylmuramic acid 6-phosphate => N-Acetylmuramate. N-Acetylmuramic acid 6-phosphate + H2O <=> N-Acetylmuramate + Orthophosphate (R11785, EC 3.1.3.105). Catalysed by N-acetyl-D-muramate 6-phosphate phosphatase: gph (AUP74_02989).
3) N-Acetylmuramate => N-Acetylmuramic acid alpha-1-phosphate. N-Acetylmuramate + ATP <=> N-Acetylmuramic acid alpha-1-phosphate + ADP (R11024, EC 2.7.1.221). Catalysed by N-acetylmuramate 1-kinase: AUP74_01299.
4) N-Acetylmuramic acid alpha-1-phosphate => UDP-N-acetylmuramate. N-Acetylmuramic acid alpha-1-phosphate + UTP <=> UDP-N-acetylmuramate + Diphosphate (R11025, EC 2.7.7.99). Catalysed by N-acetyl-alpha-D-muramate 1-phosphate uridylyltransferase: hddC (AUP74_01300).

UDP-Glc biosynthesis, Glc => UDP-Glc (module M00549, complete in this genome):
1) alpha-D-Glucose => alpha-D-Glucose 6-phosphate. ATP + alpha-D-Glucose <=> ADP + alpha-D-Glucose 6-phosphate (R01786, EC 2.7.1.2). Catalysed by glucokinase: glk_1 (AUP74_00420), glk_2 (AUP74_01722); glucokinase: nagK (AUP74_01040).
2) alpha-D-Glucose 6-phosphate => D-Glucose 1-phosphate. D-Glucose 1-phosphate <=> alpha-D-Glucose 6-phosphate (R00959, EC 5.4.2.2). Catalysed by phosphomannomutase / phosphoglucomutase: algC_1 (AUP74_00812).
3) D-Glucose 1-phosphate => UDP-glucose. UTP + D-Glucose 1-phosphate <=> Diphosphate + UDP-glucose (R00289, EC 2.7.7.9). Catalysed by UTP--glucose-1-phosphate uridylyltransferase: gtaB (AUP74_01417), galU (AUP74_01760).

UDP-ManNAcA biosynthesis, UDP-GlcNAc => UDP-ManNAcA (module M01014, complete in this genome):
1) UDP-N-acetyl-alpha-D-glucosamine <=> UDP-N-acetyl-D-mannosamine (R00420, EC 5.1.3.14). Catalysed by UDP-N-acetylglucosamine 2-epimerase (non-hydrolysing): wecB (AUP74_01782).
2) UDP-N-acetyl-D-mannosamine => UDP-N-acetyl-D-mannosaminouronate. UDP-N-acetyl-D-mannosamine + 2 NAD+ + H2O <=> UDP-N-acetyl-D-mannosaminouronate + 2 NADH + 2 H+ (R03317, EC 1.1.1.336). Catalysed by UDP-N-acetyl-D-mannosaminuronic acid dehydrogenase: wbpA (AUP74_01783).

GDP-DDmanHep biosynthesis, sedoheptulose-7P => GDP-DDmanHep (module M01028, partly present):
1) Sedoheptulose 7-phosphate <=> D-glycero-alpha-D-manno-Heptose 7-phosphate (R09769, EC 5.3.1.28). Catalysed by D-sedoheptulose 7-phosphate isomerase: gmhA (AUP74_03384).
2) D-glycero-alpha-D-manno-Heptose 7-phosphate => D-glycero-alpha-D-manno-Heptose 1,7-bisphosphate. Reaction R09770. No gene is listed for this step.
3) D-glycero-alpha-D-manno-Heptose 1,7-bisphosphate => D-glycero-alpha-D-manno-Heptose 1-phosphate. D-glycero-alpha-D-manno-Heptose 1,7-bisphosphate + H2O <=> D-glycero-alpha-D-manno-Heptose 1-phosphate + Orthophosphate (R09771, EC 3.1.3.83). Catalysed by D-glycero-D-manno-heptose 1,7-bisphosphate phosphatase: AUP74_00915.
4) D-glycero-alpha-D-manno-Heptose 1-phosphate => GDP-D-glycero-alpha-D-manno-heptose. Reaction R09772. No gene is listed for this step.

GDP-Man biosynthesis, Man => GDP-Man (module M01015, partly present):
1) D-Mannose => D-Mannose 6-phosphate. Reaction R01326. No gene is listed for this step.
2) D-Mannose 6-phosphate <=> D-Mannose 1-phosphate (R01818, EC 5.4.2.8). Catalysed by phosphomannomutase: algC_2 (AUP74_01418); phosphomannomutase / phosphoglucomutase: algC_1.
3) D-Mannose 1-phosphate => GDP-mannose. GTP + D-Mannose 1-phosphate <=> Diphosphate + GDP-mannose (R00885, EC 2.7.7.13). Catalysed by mannose-1-phosphate guanylyltransferase: manC1_1 (AUP74_00446), manC1_2 (AUP74_01754).

Further reactions:
* UDP-N-acetyl-alpha-D-glucosamine => UDP-2-acetamido-4-dehydro-2,6-dideoxyglucose. UDP-N-acetyl-alpha-D-glucosamine <=> UDP-2-acetamido-4-dehydro-2,6-dideoxyglucose + H2O (R10266, EC 4.2.1.135). Catalysed by UDP-N-acetylglucosamine 4,6-dehydratase: pglF (AUP74_02973).
* Sedoheptulose 7-phosphate <=> D-glycero-beta-D-manno-Heptose 7-phosphate (R05645, EC 5.3.1.28). Catalysed by D-sedoheptulose 7-phosphate isomerase: gmhA.
* D-glycero-beta-D-manno-Heptose 1,7-bisphosphate => D-glycero-beta-D-manno-Heptose 1-phosphate. D-glycero-beta-D-manno-Heptose 1,7-bisphosphate + H2O <=> D-glycero-beta-D-manno-Heptose 1-phosphate + Orthophosphate (R05647, EC 3.1.3.82). Catalysed by D-glycero-D-manno-heptose 1,7-bisphosphate phosphatase: AUP74_00915.
* UDP-glucose => UDP-glucuronate. UDP-glucose + H2O + 2 NAD+ <=> UDP-glucuronate + 2 NADH + 2 H+ (R00286, EC 1.1.1.22). Catalysed by UDPglucose 6-dehydrogenase: ywqF (AUP74_00451), ugd (AUP74_02361).
* UDP-glucose <=> UDP-alpha-D-galactose (R00291, EC 5.1.3.2). Catalysed by UDP-glucose 4-epimerase: lnpD (AUP74_01292), galE_1 (AUP74_02232).
* alpha-D-Glucose 6-phosphate <=> D-Fructose 6-phosphate (R13199, EC 5.3.1.9). Catalysed by glucose-6-phosphate isomerase: pgi_1 (AUP74_00056), pgi_2 (AUP74_01826), pgi_3 (AUP74_03274).
* N-Acetyl-D-glucosamine => N-Acetyl-alpha-D-glucosamine 1-phosphate. N-Acetyl-D-glucosamine + ATP <=> N-Acetyl-alpha-D-glucosamine 1-phosphate + ADP (R08968, EC 2.7.1.162, 2.7.1.-). Catalysed by N-acetylmuramate 1-kinase: AUP74_01299.
* D-Fructose => D-Fructose 6-phosphate. ATP + D-Fructose <=> ADP + D-Fructose 6-phosphate (R00760, EC 2.7.1.4). Catalysed by fructokinase: iolC (AUP74_01048).

Modules complete in this genome:
* CMP-KDO biosynthesis, ribulose-5P => CMP-KDO (M00063)
* UDP-Glc biosynthesis, Glc => UDP-Glc (M00549)
* dTDP-L-Rha biosynthesis, Glc-1P => dTDP-L-Rha (M00793)
* UDP-GlcNAc biosynthesis, prokaryotes, Fru-6P => UDP-GlcNAc (M00909)
* UDP-MurNAc biosynthesis, Fru-6P => UDP-MurNAc (M00995)
* UDP-ManNAcA biosynthesis, UDP-GlcNAc => UDP-ManNAcA (M01014)
* UDP-MurNAc biosynthesis, anhMurNAc => UDP-MurNAc (M00996)
